A KEGG organism pathway
Organism: Stieleria maiorica (Prokaryotes > Bacteria > Planctomycetota > Stieleria)
Projected from a reference pathway through KEGG orthologs, so not all of it need apply to this organism.

Reactions
* 2-Oxocyclohexane-1-carbonyl-CoA => Pimeloyl-CoA. 2-Oxocyclohexane-1-carbonyl-CoA + H2O <=> Pimeloyl-CoA (R05592, EC 3.1.2.-). Catalysed by 2-ketocyclohexanecarboxyl-CoA hydrolase: menB (Mal15_27160).
* 3,4-Dihydroxybenzoate => 3-Carboxy-cis,cis-muconate. 3,4-Dihydroxybenzoate + Oxygen <=> 3-Carboxy-cis,cis-muconate (R01631, EC 1.13.11.3). Catalysed by protocatechuate 3,4-dioxygenase, beta subunit: pcaH (Mal15_32420).
* 2-Carboxy-2,5-dihydro-5-oxofuran-2-acetate => 2-Oxo-2,3-dihydrofuran-5-acetate. 2-Carboxy-2,5-dihydro-5-oxofuran-2-acetate <=> 2-Oxo-2,3-dihydrofuran-5-acetate + CO2 (R03470, EC 4.1.1.44). Catalysed by 4-carboxymuconolactone decarboxylase: Mal15_00100.
* Phenol => 4-Hydroxybenzoate. 4-Hydroxybenzoate <=> Phenol + CO2 (R01238, EC 4.1.1.61). Catalysed by flavin prenyltransferase: Mal15_39910.
* epsilon-Caprolactone => 6-Hydroxyhexanoic acid. epsilon-Caprolactone + H2O <=> 6-Hydroxyhexanoic acid (R03751, EC 3.1.1.17). Catalysed by gluconolactonase: gnl_1 (Mal15_08850), gnl_2 (Mal15_19750), gnl_3 (Mal15_35980).

Name of this pathway: Degradation of aromatic compounds - Stieleria maiorica
KEGG pathway smam01220
Class: Pathway map

Microorganisms are known to be capable of degrading diverse chemical substances including man-made chemicals in the environment that are mostly aromatic compounds. This diagram illustrates combination patterns of reaction modules for biodegradation of aromatic compounds, consisting of three main types of ring dihydroxylation modules, followed by meta- or ortho-cleavage modules, together with an optional preprocessing module for converting methyl group to carboxyl group on the aromatic ring.
